Ralstonia solanacearum (kerima01/FluxAnalysis_Ralstonia): Glycerol metabolism
Organism: Ralstonia solanacearum
3 reactions and 4 genes.

reaction | equation | compartment | EC | gene rule | PMID
GLYALDDr: D Glyceraldehyde dehydrogenase | H2O + Nicotinamide adenine dinucleotide + D_Glyceraldehyde → Nicotinamide adenine dinucleotide reduced + R Glycerate + 2 proton H | cytoplasm | 1.2.1.3 | RSc2350 or RSc2110 | -
ALCD19y: alcohol dehydrogenase glycerol nadp | proton H + D_Glyceraldehyde + Nicotinamide adenine dinucleotide phosphate reduced → Nicotinamide adenine dinucleotide phosphate + Glycerol | cytoplasm | 1.1.1.2, 1.1.1.21, 1.1.1.372 | RSp1124 | -
G2PP: glycerol 2 phosphate phosphatase | H2O + Glycerol 2 phosphate → Phosphate + Glycerol | cytoplasm | 3.1.3.19 | RSc1160 | -

Genes: RSp1124, RSc2350, RSc2110, RSc1160